SRR9220002.asm1 (Gibbons-Lab/2021_microbiome_course_data): PEP-dependent transporter
Organism: an organism or community that the file does not name
4 reactions and 3 genes.
The model file names no subsystems; reactions are grouped by the subsystem or pathway that their identifiers have in BiGG, VMH, KEGG or MetaCyc, so a group may be only a fragment of its pathway.

- Cellobiose [extracellular space] + 2 H+ [cytosol] + Phosphoenolpyruvate [cytosol] => Cellobiose 6 phosphate C12H21O14P [cytosol] + Pyruvate [cytosol]. CELLBpts_2, encoded by k141_28_541.
- L-fuculose [extracellular space] + Phosphoenolpyruvate [cytosol] => L-Fuculose 1-phosphate [cytosol] + Pyruvate [cytosol]. FUCpts, no gene assigned.
- Alpha D-glucose [extracellular space] + Phosphoenolpyruvate [cytosol] => Alpha-D-glucose 6 phosphate [cytosol] + Pyruvate [cytosol]. GLCADpts, encoded by k141_5_307.
- Phosphoenolpyruvate [cytosol] + D-Sorbitol [extracellular space] => Pyruvate [cytosol] + D-Sorbitol 6-phosphate [cytosol]. D-sorbitol transport via PEP:Pyr PTS, encoded by k141_5_108.

Genes: k141_28_541, k141_5_307, k141_5_108